NADH to fumarate electron transfer in Phycisphaera mikurensis
Subsystem of Phycisphaera-mikurensis (paromita98/RECONSTRUCTION-OF-GENOME-SCALE-METABOLIC-MODEL), a genome-scale metabolic model of Phycisphaera mikurensis. It holds 6 reactions and 2 genes.

1. fumarate reductase, EC 1.3.5.1
   Fumarate + Menaquinol 8 → Succinate + Menaquinone 8  (cytosol)
   Genes: NC_017080_1_1790169_1789537 or NC_017080_1_2702126_2700492

2. fumarate reductase complex (i.e. FRD, involved in anaerobic respiration, repressed in aerobic respiration), EC 1.3.5.1
   Succinate + Ubiquinone-8 → Fumarate + Ubiquinol-8  (cytosol)
   Genes: NC_017080_1_1790169_1789537 or NC_017080_1_2702126_2700492

3. fumarate reductase, EC 1.3.5.1
   Fumarate + 2-Demethylmenaquinol 8 → Succinate + 2-Demethylmenaquinone 8  (cytosol)
   Genes: NC_017080_1_1790169_1789537 or NC_017080_1_2702126_2700492

4. Succinic dehydrogenase, EC 1.3.5.1
   Succinate + Ubiquinone-6 → Fumarate + Ubiquinol-6  (cytosol)
   Genes: NC_017080_1_1790169_1789537 or NC_017080_1_2702126_2700492

5. succinate dehydrogenase (menaquinol 7:0 proton), EC 1.3.5.1
   Fumarate [cytosol] + mql7 [extracellular space] ⇌ Succinate [cytosol] + Menaquinone 7 [extracellular space]
   Genes: NC_017080_1_1790169_1789537 or NC_017080_1_2702126_2700492

6. succinate dehydrogenase (methylmenaquinol 7: 0proton), EC 1.3.5.1
   Fumarate [cytosol] + methymenaquinol 7 [extracellular space] → Succinate [cytosol] + methylmenaquinone 7 [extracellular space]
   Genes: NC_017080_1_1790169_1789537 or NC_017080_1_2702126_2700492